KBase model GCF_000013365.1: Porphyrin and chlorophyll metabolism
Organism: Rhodopseudomonas palustris HaA2
45 reactions and 44 genes.
The model file names no subsystems; reactions are grouped by the subsystem or pathway that their identifiers have in BiGG, VMH, KEGG or MetaCyc, so a group may be only a fragment of its pathway.

- 4 H+ + UroporphyrinogenI <=> 4 CO2 + CoproporphyrinogenI in the cytosol. Uroporphyrinogen I carboxy-lyase (EC 4.1.1.37), encoded by RPB_RS20230.
- S-Adenosyl-L-methionine + Precorrin 2 <=> S-Adenosyl-homocysteine + H+ + Precorrin 3A in the cytosol. S-Adenosyl-L-methionine:precorrin-4 C20-methyltransferase (EC 2.1.1.130), encoded by RPB_RS16025.
- H2O + S-Adenosyl-L-methionine + Precorrin 5 <=> S-Adenosyl-homocysteine + Acetate + 2 H+ + Precorrin 6A in the cytosol. Precorrin 5 <=> Precorrin 6X (EC 2.1.1.152), encoded by RPB_RS16000.
- S-Adenosyl-L-methionine + Cobalt-precorrin 4 <=> S-Adenosyl-homocysteine + H+ + Cobalt-precorrin 5 in the cytosol. cobalt-precorrin-4 methyltransferase (EC 2.1.1.133), encoded by RPB_RS16050.
- S-Adenosyl-L-methionine + Precorrin 4 <=> S-Adenosyl-homocysteine + H+ + Precorrin 5 in the cytosol. S-adenosyl-L-methionine:precorrin-4 C11 methyltransferase (EC 2.1.1.133), encoded by RPB_RS16050.
- S-Adenosyl-L-methionine + Precorrin 3B <=> S-Adenosyl-homocysteine + 2 H+ + Precorrin 4 in the cytosol. S-Adenosyl-L-methionine:precorrin-3B C17-methyltransferase (EC 2.1.1.131), encoded by RPB_RS16030.
- S-Adenosyl-L-methionine + Cobalt-precorrin 3 <=> S-Adenosyl-homocysteine + Cobalt-precorrin 4 in the cytosol. precorrin-3B C17-methyltransferase (EC 2.1.1.131), encoded by RPB_RS16030.
- S-Adenosyl-L-methionine + Mg-protoporphyrin IX <=> S-Adenosyl-homocysteine + Mg-Protoporphyrin IX 13-monomethyl ester in the cytosol. S-adenosyl-L-methionine:magnesium-protoporphyrin-IX O-methyltransferase (EC 2.1.1.11), encoded by RPB_RS20055.
- NADPH + O2 + H+ + Mg-Protoporphyrin IX 13-monomethyl ester <=> H2O + NADP + 13(1)-Hydroxy-Mg-protoporphyrin IX 13-monomethyl ester in the cytosol. magnesium-protoporphyrin-IX 13-monomethyl ester,NADPH:oxygen oxidoreductase (hydroxylating) (EC 1.14.13.81), encoded by RPB_RS20025.
- NADPH + O2 + H+ + 13(1)-Hydroxy-Mg-protoporphyrin IX 13-monomethyl ester <=> 2 H2O + NADP + 13(1)-Oxo-Mg-protoporphyrin IX 13-monomethyl ester in the cytosol. magnesium-protoporphyrin-IX 13-monomethyl ester,NADPH:oxygen oxidoreductase (hydroxylating) (EC 1.14.13.81), encoded by RPB_RS20025.
- NADPH + O2 + 13(1)-Oxo-Mg-protoporphyrin IX 13-monomethyl ester <=> 2 H2O + NADP + Divinylprotochlorophyllide in the cytosol. magnesium-protoporphyrin-IX 13-monomethyl ester,NADPH:oxygen oxidoreductase (hydroxylating) (EC 1.14.13.81), encoded by RPB_RS20025.
- 2 H+ + Divinylprotochlorophyllide <=> Protochlorophyllide in the cytosol. rxn04158, encoded by RPB_RS19480.
- H2O + ATP + H+ + Protochlorophyllide <=> ADP + Phosphate + Chlorophyllide in the cytosol. ATP-dependent ferredoxin:protochlorophyllide-a 7,8-oxidoreductase (EC 1.18.-.-, 1.3.7.7), encoded by RPB_RS20075 or RPB_RS20070 or RPB_RS20060.
- H+ + Chlorophyllide + Phytyl diphosphate <=> PPi + Chlorophyll a in the cytosol. chlorophyllide-a:phytyl-diphosphate phytyltransferase (EC 2.5.1.62), encoded by RPB_RS20130.
- 2 5-Aminolevulinate => 2 H2O + H+ + Porphobilinogen in the cytosol. 5-aminolevulinate hydro-lyase (adding 5-aminolevulinate and cyclizing; porphobilinogen-forming) (EC 4.2.1.24), encoded by RPB_RS13220.
- H2O + 4 Porphobilinogen => 4 NH3 + Hydroxymethylbilane in the cytosol. porphobilinogen:(4-[2-carboxyethyl]-3-[carboxymethyl]pyrrol-2-yl)methyltransferase (hydrolysing) (EC 2.5.1.61, 4.3.1.8), encoded by RPB_RS20250.
- Hydroxymethylbilane <=> H2O + UroporphyrinogenIII in the cytosol. Hydroxymethylbilane hydro-lyase(cyclizing) (EC 4.2.1.75), encoded by RPB_RS01590.
- 4 H+ + UroporphyrinogenIII <=> 4 CO2 + CoproporphyrinogenIII in the cytosol. Uroporphyrinogen-III carboxy-lyase (EC 4.1.1.37), encoded by RPB_RS20230.
- 2 S-Adenosyl-L-methionine + CoproporphyrinogenIII <=> 2 CO2 + 2 L-Methionine + ProtoporphyrinogenIX + 2 5'-Deoxyadenosine in the cytosol. coproporphyrinogen-III:S-adenosyl-L-methionine oxidoreductase(decarboxylating) (EC 1.3.98.3, 1.3.99.22), encoded by RPB_RS19485.
- O2 + 2 H+ + CoproporphyrinogenIII <=> 2 H2O + 2 CO2 + ProtoporphyrinogenIX in the cytosol. Coproporphyrinogen:oxygen oxidoreductase(decarboxylating) (EC 1.3.3.3), encoded by RPB_RS20205.
- 3 O2 + 2 ProtoporphyrinogenIX <=> 6 H2O + 2 Protoporphyrin in the cytosol. Protoporphyrinogen-IX:oxygen oxidoreductase (EC 1.3.3.4), encoded by RPB_RS17040.
- H2O + ATP + Mg + Protoporphyrin <=> ADP + Phosphate + 3 H+ + Mg-protoporphyrin IX in the cytosol. Magnesium-protoporphyrin IX chelatase (EC 6.6.1.1), encoded by RPB_RS20245 or RPB_RS20065 or RPB_RS20240.
- Protoporphyrin + Fe2+ <=> Heme + 2 H+ in the cytosol. protoheme ferro-lyase (protoporphyrin-forming) (EC 4.99.1.1), encoded by RPB_RS22865.
- H2O + Heme + Farnesyldiphosphate <=> PPi + H+ + hemeO in the cytosol. protoheme IX farnesyltransferase (EC 2.5.1.-), encoded by RPB_RS23085.
- H+ + L-Threonine phosphate => CO2 + (R)-1-Aminopropan-2-yl phosphate in the cytosol. L-threonine-O-3-phosphate carboxy-lyase (EC 4.1.1.81), encoded by RPB_RS05835.
- ATP + (R)-1-Aminopropan-2-yl phosphate + Adenosylcobyric acid <=> ADP + Phosphate + H+ + Adenosyl cobinamide phosphate in the cytosol. adenosylcobyric acid:(R)-1-aminopropan-2-yl phosphate ligase (EC 6.3.1.10), encoded by RPB_RS03740.
- ATP + Adenosyl cobinamide <=> ADP + H+ + Adenosyl cobinamide phosphate in the cytosol. Adenosyl cobinamide kinase (EC 2.7.1.156), encoded by RPB_RS03765.
- GTP + Adenosyl cobinamide phosphate <=> PPi + H+ + Adenosylcobinamide-GDP in the cytosol. Adenosyl cobinamide phosphate guanyltransferase (EC 2.7.7.62), encoded by RPB_RS03765.
- alpha-Ribazole + Adenosylcobinamide-GDP <=> H+ + GMP + Calomide in the cytosol. Adenosylcobalamin 5'-phosphate synthase (EC 2.7.8.26), encoded by RPB_RS06355 and RPB_RS16555.
- GTP + Adenosyl cobinamide <=> GDP + H+ + Adenosyl cobinamide phosphate in the cytosol. rxn04413 (EC 2.7.1.156), encoded by RPB_RS03765.
- 2 H+ + Cobalt-precorrin 8 <=> Cobyrinate in the cytosol. precorrin-8X methylmutase (EC 5.4.1.2, 5.4.99.60), encoded by RPB_RS16020.
- 2 H2O + 2 ATP + 2 L-Glutamine + Cobyrinate <=> 2 ADP + 2 Phosphate + 2 L-Glutamate + 2 H+ + Cob(II)yrinate diamide in the cytosol. cobyrinate:L-glutamine amido-ligase (ADP-forming) (EC 6.3.5.11), encoded by RPB_RS07600.
- ATP + L-Glutamate + tRNA-Glu => PPi + AMP + H+ + L-Glutamyl-tRNA-Glu in the cytosol. L-Glutamate:tRNA(Glu) ligase (AMP-forming) (EC 6.1.1.17, 6.1.1.24), encoded by RPB_RS14165.
- 4 H2O + 4 ATP + 4 L-Glutamine + Adenosyl cobyrinate diamide <=> 4 ADP + 4 Phosphate + 4 L-Glutamate + 4 H+ + Adenosylcobyric acid in the cytosol. adenosylcobyric acid synthase (glutamine-hydrolysing) (EC 6.3.5.10), encoded by RPB_RS16565 and RPB_RS03745.
- ATP + 1-Aminopropan-2-ol + Adenosylcobyric acid <=> ADP + Phosphate + H+ + Adenosyl cobinamide in the cytosol. adenosylcobyric acid:(R)-1-aminopropan-2-ol ligase (ADP-forming) (EC 6.3.1.10), encoded by RPB_RS03740.
- ATP + H+ + Cobinamide <=> Triphosphate + Adenosyl cobinamide in the cytosol. ATP:cobinamide Cobeta-adenosyltransferase (EC 2.5.1.17), encoded by RPB_RS03750.
- ATP + H+ + Cob(I)yrinate diamide <=> Triphosphate + Adenosyl cobyrinate diamide in the cytosol. ATP:cob(I)yrinic acid-a,c-diamide Cobeta-adenosyltransferase (EC 2.5.1.17), encoded by RPB_RS03750.
- H2O + ATP + Co2+ + Hydrogenobyrinate diamide <=> ADP + Phosphate + 2 H+ + Cob(II)yrinate diamide in the cytosol. hydrogenobyrinic-acid-a,c-diamide:cobalt cobalt-ligase (ADP-forming) (EC 6.6.1.2), encoded by RPB_RS02740 or RPB_RS02750.
- FMNH2 + 2 Cob(II)yrinate diamide <=> FMN + 3 H+ + 2 Cob(I)yrinate diamide in the cytosol. cob(II)yrinic acid-a,c-diamide:FMN oxidoreductase (EC 1.16.8.1), encoded by RPB_RS03780.
- Nicotinate ribonucleotide + Dimethylbenzimidazole <=> H+ + Niacin + alpha-Ribazole 5'-phosphate in the cytosol. Nicotinate-nucleotide:dimethylbenzimidazole phospho-D-ribosyltransferase (EC 2.4.2.21), encoded by RPB_RS16550 and RPB_RS03775.
- H2O + alpha-Ribazole 5'-phosphate => Phosphate + alpha-Ribazole in the cytosol. alpha-ribazole 5-phosphate phosphatase (EC 3.1.3.73), no gene assigned.
- 2 H+ + Siroheme <=> Sirohydrochlorin + Fe2+ in the cytosol. S-Adenosyl-L-methionine:uroporphyrin-III C-methyltransferase (EC 4.99.1.4), encoded by RPB_RS07045.
- O2 + 4 H+ + 4 Fe2+ <=> 2 H2O + 4 fe3 in the cytosol. Fe(II):oxygen oxidoreductase (EC 1.16.3.1), encoded by RPB_RS04335 and RPB_RS23155 and RPB_RS06475 and RPB_RS00980.
- 3 H+ + Precorrin 8 <=> Hydrogenobyrinate in the cytosol. Precorrin 8X 11,12-methylmutase (EC 5.4.1.2, 5.4.99.61), encoded by RPB_RS16020.
- NAD + Precorrin 2 => NADH + 2 H+ + Sirohydrochlorin in the cytosol. S-Adenosyl-L-methionine:uroporphyrin-III C-methyltransferase (EC 1.3.1.76), no gene assigned.

Genes: RPB_RS20245, RPB_RS20065, RPB_RS20240, RPB_RS16000, RPB_RS20230, RPB_RS20075, RPB_RS20070, RPB_RS20060, RPB_RS16050, RPB_RS03740, RPB_RS16025, RPB_RS20250, RPB_RS01590, RPB_RS03750, RPB_RS20130, RPB_RS14165, RPB_RS13220, RPB_RS05835, RPB_RS03765, RPB_RS16565, RPB_RS03745, RPB_RS16020, RPB_RS20025, RPB_RS19485, RPB_RS23085, RPB_RS02740, RPB_RS02750, RPB_RS03780, RPB_RS20205, RPB_RS06355, RPB_RS16555, RPB_RS17040, RPB_RS16030, RPB_RS07600, RPB_RS04335, RPB_RS23155, RPB_RS06475, RPB_RS00980, RPB_RS16550, RPB_RS03775, RPB_RS07045, RPB_RS19480, RPB_RS22865, RPB_RS20055